A KEGG organism pathway
Organism: Synechococcus sp. LTW-R (Prokaryotes > Bacteria > Cyanobacteriota > Synechococcus)
Genes are placed on KEGG's reference pathway by orthology. The organism may not use every step.
Only part of this genome's gene assignments is listed here.

## Reaction sequence 1 (genes listed for only part of it)
1. UMP <=> UDP. Reaction R00158.
2. UDP <=> UTP. ATP + UDP <=> ADP + UTP (R00156, EC 2.7.4.6). Catalysed by nucleoside-diphosphate kinase: ndk (H0O22_11295).
3. UTP => CTP. ATP + UTP + Ammonia <=> ADP + Orthophosphate + CTP (R00571, EC 6.3.4.2). Catalysed by CTP synthase: H0O22_11040. Alternatively: ATP + UTP + L-Glutamine + H2O <=> ADP + Orthophosphate + CTP + L-Glutamate (R00573, EC 6.3.4.2). Catalysed by CTP synthase: H0O22_11040.
4. CTP <=> CDP. ATP + CDP <=> ADP + CTP (R00570, EC 2.7.4.6). Catalysed by nucleoside-diphosphate kinase: ndk.

## Further reactions
  dUDP <=> dUTP. ATP + dUDP <=> ADP + dUTP (R02331, EC 2.7.4.6). Catalysed by nucleoside-diphosphate kinase: ndk.
  dTDP <=> dTTP. ATP + dTDP <=> ADP + dTTP (R02093, EC 2.7.4.6). Catalysed by nucleoside-diphosphate kinase: ndk.
  dTTP => dTMP. dTTP + H2O <=> dTMP + Diphosphate (R11323, EC 3.6.1.-). Catalysed by nucleoside triphosphate pyrophosphatase: maf (H0O22_01055).
  UTP => UMP. UTP + H2O <=> UMP + Diphosphate (R00662, EC 3.6.1.-). Catalysed by nucleoside triphosphate pyrophosphatase: maf.
  CTP => CMP. CTP + H2O <=> CMP + Diphosphate (R00515, EC 3.6.1.-). Catalysed by nucleoside triphosphate pyrophosphatase: maf.
  dCDP <=> dCTP. ATP + dCDP <=> ADP + dCTP (R02326, EC 2.7.4.6). Catalysed by nucleoside-diphosphate kinase: ndk.
  2'-Deoxy-5-hydroxymethylcytidine-5'-diphosphate => 2'-Deoxy-5-hydroxymethylcytidine-5'-triphosphate. 2'-Deoxy-5-hydroxymethylcytidine-5'-diphosphate + ATP <=> 2'-Deoxy-5-hydroxymethylcytidine-5'-triphosphate + ADP (R00139, EC 2.7.4.6). Catalysed by nucleoside-diphosphate kinase: ndk.

The pathway described above: Pyrimidine metabolism - Synechococcus sp. LTW-R
KEGG pathway sylt00240
Class: Metabolism > Nucleotide metabolism
